One subsystem of AGORA2 Streptococcus agalactiae SS1218, a genome-scale metabolic model of Streptococcus agalactiae SS1218, version 2.01: 9 reactions and 9 genes.

reaction | equation | compartment | EC | gene rule | PMID
tRNA uracil 4-sulfurtransferase | Adenylyl-[ThiS protein] + S-sulfanylcysteine-[IscS protein] + NADPH <-> AMP + HS-[IscS protein] + NADP+ + Thiocarboxy-[ThiS protein] | cytosol | - | 1266068.3.1183_21.peg | -
thiazole phosphate synthesis | ATP + L-cysteine + 1-deoxy-D-xylulose 5-phosphate + L-tyrosine -> 4-Hydroxy-benzyl alcohol + 4-Methyl-5-(2-phosphoethyl)-thiazole + L-alanine + AMP + CO2 + H2O + H+ + Diphosphate | cytosol | - | unknown genes and QZ03_RS04705 | -
thiamine-phosphate diphosphorylase | 2-Methyl-4-amino-5-hydroxymethylpyrimidine diphosphate + 4-Methyl-5-(2-phosphoethyl)-thiazole + H+ -> Diphosphate + Thiamin monophosphate | cytosol | 2.5.1.3 | QZ03_RS03685 | -
Thiamine-phosphate diphosphorylase | 2-Methyl-4-amino-5-hydroxymethylpyrimidine diphosphate + 4-Methyl-5-[2-(phosphonooxy)ethyl]-1,3-thiazole-2-carboxylate + 2 H+ <-> CO2 + Diphosphate + Thiamin monophosphate | cytosol | - | 1266068.3.752_5.peg | -
Thiamin Pyrophosphokinase (Ec 2.7.6.2) | ATP + Thiamin -> AMP + H+ + Thiamine diphosphate | cytosol | 2.7.6.2 | QZ03_RS07595 | -
thiaminase | H2O + Thiamin -> 4-Amino-5-hydroxymethyl-2-methylpyrimidine + 4-Methyl-5-(2-hydroxyethyl)-thiazole + H+ | cytosol | 3.5.99.2 | QZ03_RS03670 | -
hydroxymethylpyrimidine kinase (ATP) | 4-Amino-5-hydroxymethyl-2-methylpyrimidine + ATP -> 4-Amino-2-methyl-5-phosphomethylpyrimidine + ADP + H+ | cytosol | 2.7.1.49 | QZ03_RS03675 | -
phosphomethylpyrimidine kinase | 4-Amino-2-methyl-5-phosphomethylpyrimidine + ATP -> 2-Methyl-4-amino-5-hydroxymethylpyrimidine diphosphate + ADP | cytosol | 2.7.4.7 | 1266068.3.750_18.peg | -
hydroxyethylthiazole kinase | 4-Methyl-5-(2-hydroxyethyl)-thiazole + ATP -> 4-Methyl-5-(2-phosphoethyl)-thiazole + ADP + H+ | cytosol | 2.7.1.50 | QZ03_RS03680 | -

Genes: QZ03_RS03680, QZ03_RS03675, 1266068.3.750_18.peg, 1266068.3.1183_21.peg, QZ03_RS04705, QZ03_RS07595, QZ03_RS03670, QZ03_RS03685, 1266068.3.752_5.peg

Subsystem: Thiamine metabolism